Clostridium_difficile_CD196_SEED_model (yw595/SEED): Butanoate metabolism
Organism: Clostridioides difficile CD196
7 reactions and 10 genes.
The model file names no subsystems; reactions are grouped by the subsystem or pathway that their identifiers have in BiGG, VMH, KEGG or MetaCyc, so a group may be only a fragment of its pathway.

1. Butanoyl-CoA:orthophosphate butanoyltransferase (rxn00871), EC 2.3.1.19
   Phosphate + H+ + Butyryl-CoA ⇌ CoA + Butanoylphosphate  (cytosol)
   Genes: (peg.2384) or (peg.694) or (peg.126)

2. ATP:butyrate 1-phosphotransferase (rxn01236), EC 2.7.2.7
   ATP + H+ + Butyrate ⇌ ADP + Butanoylphosphate  (cytosol)
   Genes: (peg.2385) or (peg.127) or (peg.2329)

3. acetyl-CoA: 4-hydroxybutanoate CoA transferase (rxn03641), EC 2.8.3.-
   Acetyl-CoA + 4-Hydroxybutanoate ⇌ Acetate + 4-Hydroxybutyryl-CoA  (cytosol)
   Genes: peg.2289

4. 4-hydroxybutyryl-CoA dehydratase (rxn03642), EC 4.2.1.120
   4-Hydroxybutyryl-CoA ⇌ H2O + 3-Butenoyl-CoA  (cytosol)
   Genes: peg.2291

5. Vinylacetyl-CoA delta3-delta2-isomerase (rxn02171), EC 5.3.3.3
   3-Butenoyl-CoA ⇌ Crotonyl-CoA  (cytosol)
   Genes: peg.2291

6. 4-Hydroxybutanoate:NAD+ oxidoreductase (rxn01201), EC 1.1.1.61
   NAD + 4-Hydroxybutanoate ⇌ NADH + H+ + 4-Oxobutanoate  (cytosol)
   Genes: peg.2288

7. Acetoin:NAD+ oxidoreductase (rxn01685), EC 1.1.1.5
   NAD + ACTN ⇌ NADH + H+ + DTYL  (cytosol)
   Genes: AUTOCOMPLETION

Genes: peg.2384, peg.694, peg.126, peg.2291, peg.2385, peg.127, peg.2329, peg.2289, peg.2288, AUTOCOMPLETION